Andres (Talon-Jost/SynCom): ceramide and sphingolipid recycling and degradation (yeast) (part 1 of 2)
Organism: an organism or community that the file does not name
61 reactions and 37 genes.

1. 2,5-dioxopentanoate:NADP+ 5-oxidoreductase, EC 1.2.1.26
   H2O + NADP + 2,5-Dioxopentanoate ⇌ 2 H+ + 2-Oxoglutarate + NADPH  (cytosol)
   Genes: gnl_DSMZ_unitig_0_quiver_consensus_1266793_1265372 or gnl_DSMZ_unitig_0_quiver_consensus_1271596_1270181 or gnl_DSMZ_unitig_0_quiver_consensus_2336076_2337554 or gnl_DSMZ_unitig_0_quiver_consensus_240730_242166 or gnl_DSMZ_unitig_0_quiver_consensus_2675802_2677316 or gnl_DSMZ_unitig_0_quiver_consensus_3129301_3130752 or gnl_DSMZ_unitig_0_quiver_consensus_3474543_3475964 or gnl_DSMZ_unitig_0_quiver_consensus_3929091_3930542 or gnl_DSMZ_unitig_0_quiver_consensus_398703_397282 or gnl_DSMZ_unitig_0_quiver_consensus_4062040_4060589 or gnl_DSMZ_unitig_0_quiver_consensus_4098407_4096932 or gnl_DSMZ_unitig_0_quiver_consensus_4192410_4190968 or gnl_DSMZ_unitig_0_quiver_consensus_4339104_4340543 or gnl_DSMZ_unitig_0_quiver_consensus_4456530_4457885 or gnl_DSMZ_unitig_0_quiver_consensus_5575875_5574460 or gnl_DSMZ_unitig_0_quiver_consensus_5932850_5931411 or gnl_DSMZ_unitig_0_quiver_consensus_6231957_6233459 or gnl_DSMZ_unitig_0_quiver_consensus_6529508_6530965 or gnl_DSMZ_unitig_0_quiver_consensus_6630116_6631471 or gnl_DSMZ_unitig_0_quiver_consensus_6859512_6858040 or gnl_DSMZ_unitig_0_quiver_consensus_819159_820610 or gnl_DSMZ_unitig_0_quiver_consensus_839521_840966
   KEGG R00264; MetaNetX MNXR106443

2. Acetaldehyde:NAD+ oxidoreductase, EC 1.2.1.5
   H2O + NAD + Acetaldehyde → 2 H+ + NADH + Acetate  (cytosol)
   Genes: gnl_DSMZ_unitig_0_quiver_consensus_1266793_1265372 or gnl_DSMZ_unitig_0_quiver_consensus_1271596_1270181 or gnl_DSMZ_unitig_0_quiver_consensus_2336076_2337554 or gnl_DSMZ_unitig_0_quiver_consensus_240730_242166 or gnl_DSMZ_unitig_0_quiver_consensus_2675802_2677316 or gnl_DSMZ_unitig_0_quiver_consensus_3129301_3130752 or gnl_DSMZ_unitig_0_quiver_consensus_3474489_3475952 or gnl_DSMZ_unitig_0_quiver_consensus_3929091_3930542 or gnl_DSMZ_unitig_0_quiver_consensus_398703_397282 or gnl_DSMZ_unitig_0_quiver_consensus_4062040_4060589 or gnl_DSMZ_unitig_0_quiver_consensus_4098407_4096932 or gnl_DSMZ_unitig_0_quiver_consensus_4192410_4190968 or gnl_DSMZ_unitig_0_quiver_consensus_4339104_4340543 or gnl_DSMZ_unitig_0_quiver_consensus_5575875_5574460 or gnl_DSMZ_unitig_0_quiver_consensus_5932850_5931411 or gnl_DSMZ_unitig_0_quiver_consensus_6231957_6233459 or gnl_DSMZ_unitig_0_quiver_consensus_6529508_6530965 or gnl_DSMZ_unitig_0_quiver_consensus_6630116_6631471 or gnl_DSMZ_unitig_0_quiver_consensus_6859512_6858040
   KEGG R00710; MetaNetX MNXR95749

3. 3-aminopropanal:NAD+ oxidoreductase, EC 1.2.1.19, 1.5.1.35
   2 H+ + NADH + beta-Alanine ⇌ H2O + NAD + 3-Aminopropanal  (cytosol)
   Genes: gnl_DSMZ_unitig_0_quiver_consensus_1266793_1265372 or gnl_DSMZ_unitig_0_quiver_consensus_1271596_1270181 or gnl_DSMZ_unitig_0_quiver_consensus_2336076_2337554 or gnl_DSMZ_unitig_0_quiver_consensus_240730_242166 or gnl_DSMZ_unitig_0_quiver_consensus_2675802_2677316 or gnl_DSMZ_unitig_0_quiver_consensus_3129301_3130752 or gnl_DSMZ_unitig_0_quiver_consensus_3474489_3475952 or gnl_DSMZ_unitig_0_quiver_consensus_3929091_3930542 or gnl_DSMZ_unitig_0_quiver_consensus_398703_397282 or gnl_DSMZ_unitig_0_quiver_consensus_4062040_4060589 or gnl_DSMZ_unitig_0_quiver_consensus_4098407_4096932 or gnl_DSMZ_unitig_0_quiver_consensus_4192410_4190968 or gnl_DSMZ_unitig_0_quiver_consensus_4339104_4340543 or gnl_DSMZ_unitig_0_quiver_consensus_5575875_5574460 or gnl_DSMZ_unitig_0_quiver_consensus_5932850_5931411 or gnl_DSMZ_unitig_0_quiver_consensus_6231957_6233459 or gnl_DSMZ_unitig_0_quiver_consensus_6529508_6530965 or gnl_DSMZ_unitig_0_quiver_consensus_6630116_6631471 or gnl_DSMZ_unitig_0_quiver_consensus_6859512_6858040
   KEGG R00904; MetaNetX MNXR95748

4. Butanoate:CoA ligase (AMP-forming), EC 6.2.1.3
   ATP + CoA + Butyrate → PPi + H+ + AMP + Butyryl-CoA  (cytosol)
   Genes: gnl_DSMZ_unitig_0_quiver_consensus_3200476_3202149 or gnl_DSMZ_unitig_0_quiver_consensus_4565180_4563591 or gnl_DSMZ_unitig_0_quiver_consensus_5015478_5013751 or gnl_DSMZ_unitig_0_quiver_consensus_5258049_5256388 or gnl_DSMZ_unitig_0_quiver_consensus_5260070_5258406
   KEGG R01176; MetaNetX MNXR106852

5. Palmitate:CoA ligase (AMP-forming), EC 6.2.1.3
   ATP + CoA + Palmitate → PPi + H+ + AMP + Palmitoyl-CoA  (cytosol)
   Genes: gnl_DSMZ_unitig_0_quiver_consensus_3200476_3202149 or gnl_DSMZ_unitig_0_quiver_consensus_4565180_4563591 or gnl_DSMZ_unitig_0_quiver_consensus_5015478_5013751 or gnl_DSMZ_unitig_0_quiver_consensus_5258049_5256388 or gnl_DSMZ_unitig_0_quiver_consensus_5260070_5258406
   KEGG R01280; MetaNetX MNXR99153

6. N-Acylsphingosine amidohydrolase, EC 3.5.1.23
   H2O + Ceramide → Carboxylic acid + Sphingoid  (cytosol)
   Genes: gnl_DSMZ_unitig_0_quiver_consensus_3378022_3376079
   KEGG R01493, R01494; MetaNetX MNXR107026

7. ATP:sphingosine 1-phosphotransferase, EC 2.7.1.91
   ATP + Sphingoid → ADP + Sphingosine 1-phosphate  (cytosol)
   KEGG R01926; MetaNetX MNXR107234

8. D-Glyceraldehyde:NAD+ oxidoreductase, EC 1.2.1.3, 1.1.1.70
   H2O + NAD + D-Glyceraldehyde → 2 H+ + NADH + Glycerate  (cytosol)
   Genes: gnl_DSMZ_unitig_0_quiver_consensus_1266793_1265372 or gnl_DSMZ_unitig_0_quiver_consensus_1271596_1270181 or gnl_DSMZ_unitig_0_quiver_consensus_2336076_2337554 or gnl_DSMZ_unitig_0_quiver_consensus_240730_242166 or gnl_DSMZ_unitig_0_quiver_consensus_2675802_2677316 or gnl_DSMZ_unitig_0_quiver_consensus_3129301_3130752 or gnl_DSMZ_unitig_0_quiver_consensus_3474543_3475964 or gnl_DSMZ_unitig_0_quiver_consensus_3929091_3930542 or gnl_DSMZ_unitig_0_quiver_consensus_398718_397255 or gnl_DSMZ_unitig_0_quiver_consensus_4062040_4060589 or gnl_DSMZ_unitig_0_quiver_consensus_4098407_4096932 or gnl_DSMZ_unitig_0_quiver_consensus_4192410_4190968 or gnl_DSMZ_unitig_0_quiver_consensus_4339104_4340543 or gnl_DSMZ_unitig_0_quiver_consensus_5575875_5574460 or gnl_DSMZ_unitig_0_quiver_consensus_6231957_6233459 or gnl_DSMZ_unitig_0_quiver_consensus_6529508_6530965 or gnl_DSMZ_unitig_0_quiver_consensus_6630116_6631471 or gnl_DSMZ_unitig_0_quiver_consensus_6859512_6858040
   KEGG R01752; MetaNetX MNXR100310

9. 4-Aminobutyraldehyde:NAD+ oxidoreductase, EC 1.2.1.3, 1.1.1.70
   H2O + NADP + 4-Aminobutanal → 2 H+ + NADPH + GABA  (cytosol)
   Genes: gnl_DSMZ_unitig_0_quiver_consensus_1266793_1265372 or gnl_DSMZ_unitig_0_quiver_consensus_1271596_1270181 or gnl_DSMZ_unitig_0_quiver_consensus_2336076_2337554 or gnl_DSMZ_unitig_0_quiver_consensus_240730_242166 or gnl_DSMZ_unitig_0_quiver_consensus_2675802_2677316 or gnl_DSMZ_unitig_0_quiver_consensus_3129301_3130752 or gnl_DSMZ_unitig_0_quiver_consensus_3474543_3475964 or gnl_DSMZ_unitig_0_quiver_consensus_3929091_3930542 or gnl_DSMZ_unitig_0_quiver_consensus_398718_397255 or gnl_DSMZ_unitig_0_quiver_consensus_4062040_4060589 or gnl_DSMZ_unitig_0_quiver_consensus_4098407_4096932 or gnl_DSMZ_unitig_0_quiver_consensus_4192410_4190968 or gnl_DSMZ_unitig_0_quiver_consensus_4339104_4340543 or gnl_DSMZ_unitig_0_quiver_consensus_5575875_5574460 or gnl_DSMZ_unitig_0_quiver_consensus_6231957_6233459 or gnl_DSMZ_unitig_0_quiver_consensus_6529508_6530965 or gnl_DSMZ_unitig_0_quiver_consensus_6630116_6631471 or gnl_DSMZ_unitig_0_quiver_consensus_6859512_6858040
   KEGG R01986; MetaNetX MNXR94991

10. 4-aminobutanal:NAD+ 1-oxidoreductase, EC 1.2.1.19, 1.5.1.35
   H2O + NAD + 4-Aminobutanal → 2 H+ + NADH + GABA  (cytosol)
   Genes: gnl_DSMZ_unitig_0_quiver_consensus_1266793_1265372 or gnl_DSMZ_unitig_0_quiver_consensus_1271596_1270181 or gnl_DSMZ_unitig_0_quiver_consensus_2336076_2337554 or gnl_DSMZ_unitig_0_quiver_consensus_240730_242166 or gnl_DSMZ_unitig_0_quiver_consensus_2675802_2677316 or gnl_DSMZ_unitig_0_quiver_consensus_3129301_3130752 or gnl_DSMZ_unitig_0_quiver_consensus_3474543_3475964 or gnl_DSMZ_unitig_0_quiver_consensus_3929091_3930542 or gnl_DSMZ_unitig_0_quiver_consensus_398718_397255 or gnl_DSMZ_unitig_0_quiver_consensus_4062040_4060589 or gnl_DSMZ_unitig_0_quiver_consensus_4098407_4096932 or gnl_DSMZ_unitig_0_quiver_consensus_4192410_4190968 or gnl_DSMZ_unitig_0_quiver_consensus_4339104_4340543 or gnl_DSMZ_unitig_0_quiver_consensus_5575875_5574460 or gnl_DSMZ_unitig_0_quiver_consensus_5932829_5931387 or gnl_DSMZ_unitig_0_quiver_consensus_6231957_6233459 or gnl_DSMZ_unitig_0_quiver_consensus_6529508_6530965 or gnl_DSMZ_unitig_0_quiver_consensus_6630116_6631471 or gnl_DSMZ_unitig_0_quiver_consensus_6859512_6858040
   KEGG R02549; MetaNetX MNXR95191

11. Indole-3-acetaldehyde:NAD+ oxidoreductase, EC 1.2.1.3, 1.1.1.70
   H2O + NAD + Indoleacetaldehyde ⇌ 2 H+ + NADH + Indoleacetate  (cytosol)
   Genes: gnl_DSMZ_unitig_0_quiver_consensus_1266793_1265372 or gnl_DSMZ_unitig_0_quiver_consensus_1271596_1270181 or gnl_DSMZ_unitig_0_quiver_consensus_2336076_2337554 or gnl_DSMZ_unitig_0_quiver_consensus_240730_242166 or gnl_DSMZ_unitig_0_quiver_consensus_2675802_2677316 or gnl_DSMZ_unitig_0_quiver_consensus_3129301_3130752 or gnl_DSMZ_unitig_0_quiver_consensus_3474543_3475964 or gnl_DSMZ_unitig_0_quiver_consensus_3929091_3930542 or gnl_DSMZ_unitig_0_quiver_consensus_398718_397255 or gnl_DSMZ_unitig_0_quiver_consensus_4062040_4060589 or gnl_DSMZ_unitig_0_quiver_consensus_4098407_4096932 or gnl_DSMZ_unitig_0_quiver_consensus_4192410_4190968 or gnl_DSMZ_unitig_0_quiver_consensus_4339104_4340543 or gnl_DSMZ_unitig_0_quiver_consensus_5575875_5574460 or gnl_DSMZ_unitig_0_quiver_consensus_6231957_6233459 or gnl_DSMZ_unitig_0_quiver_consensus_6529508_6530965 or gnl_DSMZ_unitig_0_quiver_consensus_6630116_6631471 or gnl_DSMZ_unitig_0_quiver_consensus_6859512_6858040
   KEGG R02678; MetaNetX MNXR95744

12. 2-Propyn-1-al:NAD+ oxidoreductase, EC 1.2.1.3, 1.1.1.70
   H2O + NAD + 2-Propyn-1-al ⇌ 2 H+ + NADH + Propynoate  (cytosol)
   Genes: gnl_DSMZ_unitig_0_quiver_consensus_1266793_1265372 or gnl_DSMZ_unitig_0_quiver_consensus_1271596_1270181 or gnl_DSMZ_unitig_0_quiver_consensus_2336076_2337554 or gnl_DSMZ_unitig_0_quiver_consensus_240730_242166 or gnl_DSMZ_unitig_0_quiver_consensus_2675802_2677316 or gnl_DSMZ_unitig_0_quiver_consensus_3129301_3130752 or gnl_DSMZ_unitig_0_quiver_consensus_3474543_3475964 or gnl_DSMZ_unitig_0_quiver_consensus_3929091_3930542 or gnl_DSMZ_unitig_0_quiver_consensus_398718_397255 or gnl_DSMZ_unitig_0_quiver_consensus_4062040_4060589 or gnl_DSMZ_unitig_0_quiver_consensus_4098407_4096932 or gnl_DSMZ_unitig_0_quiver_consensus_4192410_4190968 or gnl_DSMZ_unitig_0_quiver_consensus_4339104_4340543 or gnl_DSMZ_unitig_0_quiver_consensus_5575875_5574460 or gnl_DSMZ_unitig_0_quiver_consensus_6231957_6233459 or gnl_DSMZ_unitig_0_quiver_consensus_6529508_6530965 or gnl_DSMZ_unitig_0_quiver_consensus_6630116_6631471 or gnl_DSMZ_unitig_0_quiver_consensus_6859512_6858040
   KEGG R02940; MetaNetX MNXR107839

13. D-Glucuronolactone:NAD+ oxidoreductase, EC 1.2.1.3, 1.1.1.70
   2 H2O + NAD + Glucurone → 3 H+ + NADH + D-Glucarate  (cytosol)
   Genes: gnl_DSMZ_unitig_0_quiver_consensus_1266793_1265372 or gnl_DSMZ_unitig_0_quiver_consensus_1271596_1270181 or gnl_DSMZ_unitig_0_quiver_consensus_2336076_2337554 or gnl_DSMZ_unitig_0_quiver_consensus_240730_242166 or gnl_DSMZ_unitig_0_quiver_consensus_2675802_2677316 or gnl_DSMZ_unitig_0_quiver_consensus_3129301_3130752 or gnl_DSMZ_unitig_0_quiver_consensus_3474543_3475964 or gnl_DSMZ_unitig_0_quiver_consensus_3929091_3930542 or gnl_DSMZ_unitig_0_quiver_consensus_398718_397255 or gnl_DSMZ_unitig_0_quiver_consensus_4062040_4060589 or gnl_DSMZ_unitig_0_quiver_consensus_4098407_4096932 or gnl_DSMZ_unitig_0_quiver_consensus_4192410_4190968 or gnl_DSMZ_unitig_0_quiver_consensus_4339104_4340543 or gnl_DSMZ_unitig_0_quiver_consensus_5575875_5574460 or gnl_DSMZ_unitig_0_quiver_consensus_6231957_6233459 or gnl_DSMZ_unitig_0_quiver_consensus_6529508_6530965 or gnl_DSMZ_unitig_0_quiver_consensus_6630116_6631471 or gnl_DSMZ_unitig_0_quiver_consensus_6859512_6858040
   KEGG R02957; MetaNetX MNXR95753

14. 4-Trimethylammoniobutanal:NAD+ 1-oxidoreductase, EC 1.2.1.47
   H2O + NAD + 4-Trimethylammoniobutanal ⇌ 2 H+ + NADH + gamma-butyrobetaine  (cytosol)
   Genes: gnl_DSMZ_unitig_0_quiver_consensus_1266793_1265372 or gnl_DSMZ_unitig_0_quiver_consensus_1271599_1270178 or gnl_DSMZ_unitig_0_quiver_consensus_2336076_2337554 or gnl_DSMZ_unitig_0_quiver_consensus_240730_242166 or gnl_DSMZ_unitig_0_quiver_consensus_2675802_2677316 or gnl_DSMZ_unitig_0_quiver_consensus_3129301_3130752 or gnl_DSMZ_unitig_0_quiver_consensus_3474543_3475964 or gnl_DSMZ_unitig_0_quiver_consensus_3929091_3930542 or gnl_DSMZ_unitig_0_quiver_consensus_398703_397282 or gnl_DSMZ_unitig_0_quiver_consensus_4062040_4060589 or gnl_DSMZ_unitig_0_quiver_consensus_4098407_4096932 or gnl_DSMZ_unitig_0_quiver_consensus_4192410_4190968 or gnl_DSMZ_unitig_0_quiver_consensus_4339101_4340543 or gnl_DSMZ_unitig_0_quiver_consensus_4456539_4457882 or gnl_DSMZ_unitig_0_quiver_consensus_5575875_5574460 or gnl_DSMZ_unitig_0_quiver_consensus_5932829_5931387 or gnl_DSMZ_unitig_0_quiver_consensus_6231957_6233459 or gnl_DSMZ_unitig_0_quiver_consensus_6529508_6530965 or gnl_DSMZ_unitig_0_quiver_consensus_6630116_6631471 or gnl_DSMZ_unitig_0_quiver_consensus_6859512_6858040 or gnl_DSMZ_unitig_0_quiver_consensus_839521_840966
   KEGG R03283; MetaNetX MNXR108074

15. 3,4-Dihydroxyphenylacetaldehyde:NAD+ oxidoreductase, EC 1.2.1.5
   H2O + NAD + Protocatechuatealdehyde ⇌ 2 H+ + NADH + Homoprotocatechuate  (cytosol)
   Genes: gnl_DSMZ_unitig_0_quiver_consensus_1266850_1265372 or gnl_DSMZ_unitig_0_quiver_consensus_1271596_1270181 or gnl_DSMZ_unitig_0_quiver_consensus_2336076_2337554 or gnl_DSMZ_unitig_0_quiver_consensus_240730_242166 or gnl_DSMZ_unitig_0_quiver_consensus_2675802_2677316 or gnl_DSMZ_unitig_0_quiver_consensus_3129301_3130752 or gnl_DSMZ_unitig_0_quiver_consensus_3474489_3475952 or gnl_DSMZ_unitig_0_quiver_consensus_3929091_3930542 or gnl_DSMZ_unitig_0_quiver_consensus_398703_397282 or gnl_DSMZ_unitig_0_quiver_consensus_4062040_4060589 or gnl_DSMZ_unitig_0_quiver_consensus_4098407_4096932 or gnl_DSMZ_unitig_0_quiver_consensus_4192410_4190962 or gnl_DSMZ_unitig_0_quiver_consensus_4339104_4340543 or gnl_DSMZ_unitig_0_quiver_consensus_5575875_5574460 or gnl_DSMZ_unitig_0_quiver_consensus_5932829_5931387 or gnl_DSMZ_unitig_0_quiver_consensus_6231957_6233459 or gnl_DSMZ_unitig_0_quiver_consensus_6529499_6530944 or gnl_DSMZ_unitig_0_quiver_consensus_6630116_6631471 or gnl_DSMZ_unitig_0_quiver_consensus_6859512_6858040
   KEGG R03300; MetaNetX MNXR94831

16. (S)-Methylmalonate semialdehyde:NAD+ oxidoreductase, EC 1.2.1.3, 1.1.1.70
   H2O + NAD + 3-Oxo-2-methylpropanoate ⇌ 2 H+ + NADH + Methylmalonate  (cytosol)
   Genes: gnl_DSMZ_unitig_0_quiver_consensus_1266793_1265372 or gnl_DSMZ_unitig_0_quiver_consensus_1271596_1270181 or gnl_DSMZ_unitig_0_quiver_consensus_2336076_2337554 or gnl_DSMZ_unitig_0_quiver_consensus_240730_242166 or gnl_DSMZ_unitig_0_quiver_consensus_2675802_2677316 or gnl_DSMZ_unitig_0_quiver_consensus_3129301_3130752 or gnl_DSMZ_unitig_0_quiver_consensus_3474543_3475964 or gnl_DSMZ_unitig_0_quiver_consensus_3929091_3930542 or gnl_DSMZ_unitig_0_quiver_consensus_398718_397255 or gnl_DSMZ_unitig_0_quiver_consensus_4062040_4060589 or gnl_DSMZ_unitig_0_quiver_consensus_4098407_4096932 or gnl_DSMZ_unitig_0_quiver_consensus_4192410_4190968 or gnl_DSMZ_unitig_0_quiver_consensus_4339104_4340543 or gnl_DSMZ_unitig_0_quiver_consensus_5575875_5574460 or gnl_DSMZ_unitig_0_quiver_consensus_6231957_6233459 or gnl_DSMZ_unitig_0_quiver_consensus_6529508_6530965 or gnl_DSMZ_unitig_0_quiver_consensus_6630116_6631471 or gnl_DSMZ_unitig_0_quiver_consensus_6859512_6858040

17. Imidazole acetaldehyde:NAD+ oxidoreductase, EC 1.2.1.3, 1.1.1.70
   H2O + NAD + Imidazole acetaldehyde ⇌ 2 H+ + NADH + 4-Imidazoleacetate  (cytosol)
   Genes: gnl_DSMZ_unitig_0_quiver_consensus_1266793_1265372 or gnl_DSMZ_unitig_0_quiver_consensus_1271596_1270181 or gnl_DSMZ_unitig_0_quiver_consensus_2336076_2337554 or gnl_DSMZ_unitig_0_quiver_consensus_240730_242166 or gnl_DSMZ_unitig_0_quiver_consensus_2675802_2677316 or gnl_DSMZ_unitig_0_quiver_consensus_3129301_3130752 or gnl_DSMZ_unitig_0_quiver_consensus_3474543_3475964 or gnl_DSMZ_unitig_0_quiver_consensus_3929091_3930542 or gnl_DSMZ_unitig_0_quiver_consensus_398718_397255 or gnl_DSMZ_unitig_0_quiver_consensus_4062040_4060589 or gnl_DSMZ_unitig_0_quiver_consensus_4098407_4096932 or gnl_DSMZ_unitig_0_quiver_consensus_4192410_4190968 or gnl_DSMZ_unitig_0_quiver_consensus_4339104_4340543 or gnl_DSMZ_unitig_0_quiver_consensus_5575875_5574460 or gnl_DSMZ_unitig_0_quiver_consensus_6231957_6233459 or gnl_DSMZ_unitig_0_quiver_consensus_6529508_6530965 or gnl_DSMZ_unitig_0_quiver_consensus_6630116_6631471 or gnl_DSMZ_unitig_0_quiver_consensus_6859512_6858040
   KEGG R04065; MetaNetX MNXR95745

18. 3alpha,7alpha-Dihydroxy-5beta-cholestan-26-al:NAD+ oxidoreductase, EC 1.2.1.3, 1.1.1.70
   H2O + NAD + 3alpha,7alpha-Dihydroxy-5beta-cholestan-26-al ⇌ 2 H+ + NADH + 3alpha,7alpha-Dihydroxy-5beta-cholestanate  (cytosol)
   Genes: gnl_DSMZ_unitig_0_quiver_consensus_1266793_1265372 or gnl_DSMZ_unitig_0_quiver_consensus_1271596_1270181 or gnl_DSMZ_unitig_0_quiver_consensus_2336076_2337554 or gnl_DSMZ_unitig_0_quiver_consensus_240730_242166 or gnl_DSMZ_unitig_0_quiver_consensus_2675802_2677316 or gnl_DSMZ_unitig_0_quiver_consensus_3129301_3130752 or gnl_DSMZ_unitig_0_quiver_consensus_3474543_3475964 or gnl_DSMZ_unitig_0_quiver_consensus_3929091_3930542 or gnl_DSMZ_unitig_0_quiver_consensus_398718_397255 or gnl_DSMZ_unitig_0_quiver_consensus_4062040_4060589 or gnl_DSMZ_unitig_0_quiver_consensus_4098407_4096932 or gnl_DSMZ_unitig_0_quiver_consensus_4192410_4190968 or gnl_DSMZ_unitig_0_quiver_consensus_4339104_4340543 or gnl_DSMZ_unitig_0_quiver_consensus_5575875_5574460 or gnl_DSMZ_unitig_0_quiver_consensus_6231957_6233459 or gnl_DSMZ_unitig_0_quiver_consensus_6529508_6530965 or gnl_DSMZ_unitig_0_quiver_consensus_6630116_6631471 or gnl_DSMZ_unitig_0_quiver_consensus_6859512_6858040
   KEGG R04506; MetaNetX MNXR108934

19. 3,4-Dihydroxymandelaldehyde:NAD+ oxidoreductase, EC 1.2.1.5
   H2O + NAD + 3,4-Dihydroxymandelaldehyde ⇌ 2 H+ + NADH + Dihydroxymandelic acid  (cytosol)
   Genes: gnl_DSMZ_unitig_0_quiver_consensus_1266793_1265372 or gnl_DSMZ_unitig_0_quiver_consensus_1271596_1270181 or gnl_DSMZ_unitig_0_quiver_consensus_2336076_2337554 or gnl_DSMZ_unitig_0_quiver_consensus_240730_242166 or gnl_DSMZ_unitig_0_quiver_consensus_2675802_2677316 or gnl_DSMZ_unitig_0_quiver_consensus_3129301_3130752 or gnl_DSMZ_unitig_0_quiver_consensus_3474489_3475952 or gnl_DSMZ_unitig_0_quiver_consensus_3929091_3930542 or gnl_DSMZ_unitig_0_quiver_consensus_398703_397282 or gnl_DSMZ_unitig_0_quiver_consensus_4062040_4060589 or gnl_DSMZ_unitig_0_quiver_consensus_4098407_4096932 or gnl_DSMZ_unitig_0_quiver_consensus_4192410_4190968 or gnl_DSMZ_unitig_0_quiver_consensus_4339104_4340543 or gnl_DSMZ_unitig_0_quiver_consensus_5575875_5574460 or gnl_DSMZ_unitig_0_quiver_consensus_5932850_5931411 or gnl_DSMZ_unitig_0_quiver_consensus_6231957_6233459 or gnl_DSMZ_unitig_0_quiver_consensus_6529508_6530965 or gnl_DSMZ_unitig_0_quiver_consensus_6630116_6631471 or gnl_DSMZ_unitig_0_quiver_consensus_6859512_6858040
   KEGG R04882; MetaNetX MNXR109188

20. 3-Methoxy-4-hydroxyphenylglycolaldehyde:NAD+ oxidoreductase, EC 1.2.1.5
   H2O + NAD + 3-Methoxy-4-hydroxyphenylglycolaldehyde ⇌ 2 H+ + NADH + Vanillylmandelic acid  (cytosol)
   Genes: gnl_DSMZ_unitig_0_quiver_consensus_1266793_1265372 or gnl_DSMZ_unitig_0_quiver_consensus_1271596_1270181 or gnl_DSMZ_unitig_0_quiver_consensus_2336076_2337554 or gnl_DSMZ_unitig_0_quiver_consensus_240730_242166 or gnl_DSMZ_unitig_0_quiver_consensus_2675802_2677316 or gnl_DSMZ_unitig_0_quiver_consensus_3129301_3130752 or gnl_DSMZ_unitig_0_quiver_consensus_3474489_3475952 or gnl_DSMZ_unitig_0_quiver_consensus_3929091_3930542 or gnl_DSMZ_unitig_0_quiver_consensus_398703_397282 or gnl_DSMZ_unitig_0_quiver_consensus_4062040_4060589 or gnl_DSMZ_unitig_0_quiver_consensus_4098407_4096932 or gnl_DSMZ_unitig_0_quiver_consensus_4192410_4190968 or gnl_DSMZ_unitig_0_quiver_consensus_4339104_4340543 or gnl_DSMZ_unitig_0_quiver_consensus_5575875_5574460 or gnl_DSMZ_unitig_0_quiver_consensus_5932850_5931411 or gnl_DSMZ_unitig_0_quiver_consensus_6231957_6233459 or gnl_DSMZ_unitig_0_quiver_consensus_6529508_6530965 or gnl_DSMZ_unitig_0_quiver_consensus_6630116_6631471 or gnl_DSMZ_unitig_0_quiver_consensus_6859512_6858040
   KEGG R04891; MetaNetX MNXR109196

21. 5-Hydroxyindoleacetaldehyde:NAD+ oxidoreductase, EC 1.2.1.3, 1.1.1.70
   H2O + NAD + 5-Hydroxyindoleacetaldehyde ⇌ 2 H+ + NADH + 5-Hydroxyindoleacetate  (cytosol)
   Genes: gnl_DSMZ_unitig_0_quiver_consensus_1266793_1265372 or gnl_DSMZ_unitig_0_quiver_consensus_1271596_1270181 or gnl_DSMZ_unitig_0_quiver_consensus_2336076_2337554 or gnl_DSMZ_unitig_0_quiver_consensus_240730_242166 or gnl_DSMZ_unitig_0_quiver_consensus_2675802_2677316 or gnl_DSMZ_unitig_0_quiver_consensus_3129301_3130752 or gnl_DSMZ_unitig_0_quiver_consensus_3474543_3475964 or gnl_DSMZ_unitig_0_quiver_consensus_3929091_3930542 or gnl_DSMZ_unitig_0_quiver_consensus_398718_397255 or gnl_DSMZ_unitig_0_quiver_consensus_4062040_4060589 or gnl_DSMZ_unitig_0_quiver_consensus_4098407_4096932 or gnl_DSMZ_unitig_0_quiver_consensus_4192410_4190968 or gnl_DSMZ_unitig_0_quiver_consensus_4339104_4340543 or gnl_DSMZ_unitig_0_quiver_consensus_5575875_5574460 or gnl_DSMZ_unitig_0_quiver_consensus_6231957_6233459 or gnl_DSMZ_unitig_0_quiver_consensus_6529508_6530965 or gnl_DSMZ_unitig_0_quiver_consensus_6630116_6631471 or gnl_DSMZ_unitig_0_quiver_consensus_6859512_6858040
   KEGG R04903; MetaNetX MNXR109205